One subsystem of BC07_30 (blhansen/GEM_method_review), a genome-scale metabolic model of an organism or community that the file does not name: 6 reactions and 7 genes.
The model file names no subsystems; reactions are grouped by the subsystem or pathway that their identifiers have in BiGG, VMH, KEGG or MetaCyc, so a group may be only a fragment of its pathway.

- proton + alpha-linolenoyl-CoA + NADH(2-) + dioxygen -> 2 water + NAD(1-) + (6Z,9Z,12Z,15Z)-octadecatetraenoyl-CoA(4-) in the cytoplasm. fatty acyl-CoA desaturase (n-C18:2CoA -> n-C18:3CoA), encoded by HGNC:3575.
- (8Z,11Z,14Z,17Z)-icosatetraenoyl-CoA(4-) + proton + NADH(2-) + dioxygen -> 2 water + NAD(1-) + (5Z,8Z,11Z,14Z,17Z)-icosapentaenoyl-CoA(4-) in the cytoplasm. fatty acyl-CoA desaturase (n-C20:4CoA -> n-C20:5CoA), encoded by HGNC:3574.
- (7Z,10Z,13Z,16Z)-docosatetraenoyl-CoA(4-) + proton + NADH(2-) + dioxygen -> docosa-4,7,10,13,16-pentaenoyl coenzyme A + 2 water + NAD(1-) in the peroxisome. fatty acyl-CoA desaturase (n-C22:4CoA -> n-C22:5CoA), no gene assigned.
- (7Z,10Z,13Z,16Z,19Z)-docosapentaenoyl-CoA(4-) + proton + NADH(2-) + dioxygen -> docosahexaenoyl-CoA(4-) + 2 water + NAD(1-) in the peroxisome. fatty acyl-CoA desaturase (n-C22:5CoA -> n-C22:6CoA), no gene assigned.
- arachidonoyl-CoA(4-) + 5 proton + malonyl-CoA(5-) + 4 NADPH(4-) + dioxygen -> (7Z,10Z,13Z,16Z)-docosatetraenoyl-CoA(4-) + carbon dioxide + coenzyme A(4-) + 3 water + 4 NADP(3-) in the cytoplasm. fatty-acyl-CoA elongation (n-C20:4CoA), encoded by HGNC:14415 or HGNC:14416 or HGNC:15829 or HGNC:21308.
- acetyl-CoA(4-) + 9 proton + 3 malonyl-CoA(5-) + 6 NADPH(4-) -> 3 carbon dioxide + 3 coenzyme A(4-) + 3 water + 6 NADP(3-) + octanoyl-CoA(4-) in the cytoplasm. fatty acyl-CoA synthase (n-C8:0CoA), lumped reaction (EC 2.3.1.86), encoded by HGNC:3594.

Subsystem: Fatty acid elongation